One subsystem of EMBL GEMs Clostridium sulfidigenes 113A, a genome-scale metabolic model of Clostridium sulfidigenes 113A: 4 reactions and 2 genes.
The model file names no subsystems; reactions are grouped by the subsystem or pathway that their identifiers have in BiGG, VMH, KEGG or MetaCyc, so a group may be only a fragment of its pathway.

1. Aldehyde dehydrogenase  propanal  NAD
   H2O + NAD+ + Propanal → 2 H+ + NADH + Propionate (n-C3:0)  (cytosol)
   Genes: WP_035134294.1

2. Aldehyde dehydrogenase  hexanal  NAD, EC 1.2.1.3, 1.2.1.36, 1.2.1.48
   H2O + NAD+ + Hexanal → 2 H+ + Hexanoate (n-C6:0) + NADH  (cytosol)
   Genes: WP_035134294.1

3. Arabinose reductase, EC 1.1.1.2, 1.1.1.21
   L-Arabinose + H+ + NADPH ⇌ NADP+ + L Arabinitol  (cytosol)
   Genes: WP_035135735.1

4. FORAMD, EC 3.5.1.49
   H2O + Formamide → Formate + Ammonium  (cytosol)

Subsystem: Carbohydrates and related molecules